Published model iOG654: Thiamine metabolism
Organism: an organism that the file does not name
12 reactions.
The model file names no subsystems; reactions are grouped by the subsystem or pathway that their identifiers have in BiGG, VMH, KEGG or MetaCyc, so a group may be only a fragment of its pathway.

- ATP + 5-(2-Hydroxyethyl)-4-methylthiazole → ADP + H+ + 4-Methyl-5-(2-phosphoethyl)-thiazole in the intracellular. 2.7.1.50, no gene assigned.
- 4-Methyl-5-(2-phosphoethyl)-thiazole + 2-Methyl-4-amino-5-hydroxymethylpyrimidine diphosphate → Pyrophosphate + Thiamin monophosphate in the intracellular. 2.5.1.3, no gene assigned.
- H2O + Thiamin monophosphate → Orthophosphate + Thiamin in the intracellular. 3.1.3.-, no gene assigned.
- ATP + Thiamin monophosphate → ADP + Thiamin diphosphate in the intracellular. 2.7.4.16, no gene assigned.
- H2O + Thiamin diphosphate → Orthophosphate + H+ + Thiamin monophosphate in the intracellular. 3.6.1.15, no gene assigned.
- Aminoimidazole ribotide → 4-Amino-5-hydroxymethyl-2-methylpyrimidine in the intracellular. ThiC, no gene assigned.
- ATP + 4-Amino-5-hydroxymethyl-2-methylpyrimidine → ADP + H+ + 4-Amino-2-methyl-5-phosphomethylpyrimidine in the intracellular. 2.7.1.49, no gene assigned.
- ATP + 4-Amino-2-methyl-5-phosphomethylpyrimidine → ADP + 2-Methyl-4-amino-5-hydroxymethylpyrimidine diphosphate in the intracellular. 2.7.4.7, no gene assigned.
- ATP → Pyrophosphate + Thiamine biosynthesis intermediate 4 in the intracellular. ThiF, no gene assigned.
- Thiamine biosynthesis intermediate 3 + Thiamine biosynthesis intermediate 4 → Thiamine biosynthesis intermediate 5 in the intracellular. ThiI, no gene assigned.
- Glycine → 3 H+ + Iminoglycine in the intracellular. 1.4.3.19, no gene assigned.
- L-Cysteine → L-Alanine + Thiamine biosynthesis intermediate 3 in the intracellular. 2.8.1.7, no gene assigned.